Cardiolipin Biosynthesis CL(14:0/14:0/16:0/22:5(4Z,7Z,10Z,13Z,16Z)) (SMP0273247)

Organism: Mus musculus
Category: Metabolite Pathway / Metabolic

Description:
Cardiolipin (CL) is an important component of the inner mitochondrial membrane where it constitutes about 20% of the total lipid composition. It is essential for the optimal function of numerous enzymes that are involved in mitochondrial energy metabolism (Wikipedia). Cardiolipin biosynthesis occurs mainly in the mitochondria, but there also exists an alternative synthesis route for CDP-diacylglycerol that takes place in the endoplasmic reticulum. This second route may supplement this pathway. All membrane-localized enzymes are coloured dark green in the image. First, dihydroxyacetone phosphate (or glycerone phosphate) from glycolysis is used by the cytosolic enzyme glycerol-3-phosphate dehydrogenase [NAD(+)] to synthesize sn-glycerol 3-phosphate. Second, the mitochondrial outer membrane enzyme glycerol-3-phosphate acyltransferase esterifies an acyl-group to the sn-1 position of sn-glycerol 3-phosphate to form 1-acyl-sn-glycerol 3-phosphate (lysophosphatidic acid or LPA). Third, the enzyme 1-acyl-sn-glycerol-3-phosphate acyltransferase converts LPA into phosphatidic acid (PA or 1,2-diacyl-sn-glycerol 3-phosphate) by esterifying an acyl-group to the sn-2 position of the glycerol backbone. PA is then transferred to the inner mitochondrial membrane to continue cardiolipin synthesis. Fourth, magnesium-dependent phosphatidate cytidylyltransferase catalyzes the conversion of PA into CDP-diacylglycerol. Fifth, CDP-diacylglycerol--glycerol-3-phosphate 3-phosphatidyltransferase synthesizes phosphatidylglycerophosphate (PGP). Sixth, phosphatidylglycerophosphatase and protein-tyrosine phosphatase dephosphorylates PGP to form phosphatidylglycerol (PG). Last, cardiolipin synthase catalyzes the synthesis of cardiolipin by transferring a phosphatidyl group from a second CDP-diacylglycerol to PG. It requires a divalent metal cation cofactor.

References:
PMID 3027100, PMID 3755721, PMID 3015943, PMID 1721057, PMID 16682971, PMID 16141072